# Cardiolipin Biosynthesis CL(i-12:0/i-17:0/a-21:0/i-15:0)[rac] (SMP0455908, PW474033)

Organism: Homo sapiens
Category: Metabolite Pathway / Metabolic

## Summary
Cardiolipin (CL) is an important component of the inner mitochondrial membrane where it constitutes about 20% of the total lipid composition. It is essential for the optimal function of numerous enzymes that are involved in mitochondrial energy metabolism (Wikipedia). Cardiolipin biosynthesis occurs mainly in the mitochondria, but there also exists an alternative synthesis route for CDP-diacylglycerol that takes place in the endoplasmic reticulum. This second route may supplement this pathway. All membrane-localized enzymes are coloured dark green in the image. First, dihydroxyacetone phosphate (or glycerone phosphate) from glycolysis is used by the cytosolic enzyme glycerol-3-phosphate dehydrogenase [NAD(+)] to synthesize sn-glycerol 3-phosphate. Second, the mitochondrial outer membrane enzyme glycerol-3-phosphate acyltransferase esterifies an acyl-group to the sn-1 position of sn-glycerol 3-phosphate to form 1-acyl-sn-glycerol 3-phosphate (lysophosphatidic acid or LPA). Third, the enzyme 1-acyl-sn-glycerol-3-phosphate acyltransferase converts LPA into phosphatidic acid (PA or 1,2-diacyl-sn-glycerol 3-phosphate) by esterifying an acyl-group to the sn-2 position of the glycerol backbone. PA is then transferred to the inner mitochondrial membrane to continue cardiolipin synthesis. Fourth, magnesium-dependent phosphatidate cytidylyltransferase catalyzes the conversion of PA into CDP-diacylglycerol. Fifth, CDP-diacylglycerol--glycerol-3-phosphate 3-phosphatidyltransferase synthesizes phosphatidylglycerophosphate (PGP). Sixth, phosphatidylglycerophosphatase and protein-tyrosine phosphatase dephosphorylates PGP to form phosphatidylglycerol (PG). Last, cardiolipin synthase catalyzes the synthesis of cardiolipin by transferring a phosphatidyl group from a second CDP-diacylglycerol to PG. It requires a divalent metal cation cofactor.

## Reactions among these elements
1. Dihydroxyacetone phosphate + NADH => Glycerol 3-phosphate + NAD; enzyme: Glycerol-3-phosphate dehydrogenase [NAD(+)], cytoplasmic (GPD1)
2. Isododecanoyl-CoA + Glycerol 3-phosphate => Coenzyme A + LysoPA(i-12:0/0:0); enzyme: Glycerol-3-phosphate acyltransferase (GPAM)
3. LysoPA(i-12:0/0:0) + Isoheptadecanoyl-CoA => PA(i-12:0/i-17:0) + Coenzyme A; enzyme: 1-Acyl-sn-glycerol-3-phosphate acyltransferase epsilon (AGPAT5)
4. Cytidine triphosphate + PA(i-12:0/i-17:0) => Pyrophosphate + CDP-DG(i-12:0/i-17:0); enzyme: Phosphatidate cytidylyltransferase 2 (CDS2)
5. CDP-DG(i-12:0/i-17:0) + Glycerol 3-phosphate => PGP(i-12:0/i-17:0) + Cytidine monophosphate; enzyme: CDP-diacylglycerol--glycerol-3-phosphate 3-phosphatidyltransferase, mitochondrial (PGS1)

## Proteins
Glycerol-3-phosphate dehydrogenase [NAD(+)], cytoplasmic (GPD1, P21695); 1-Acyl-sn-glycerol-3-phosphate acyltransferase epsilon (AGPAT5, Q9NUQ2); Phosphatidate cytidylyltransferase 2 (CDS2, O95674); CDP-diacylglycerol--glycerol-3-phosphate 3-phosphatidyltransferase, mitochondrial (PGS1, Q32NB8); Phosphatidylglycerophosphatase and protein-tyrosine phosphatase 1 (PTPMT1, Q8WUK0); Cardiolipin synthase (CRLS1, Q9UJA2); Glycerol-3-phosphate acyltransferase

## Genes in the diagram
GPAM

## Metabolites
CDP-DG(a-21:0/i-15:0); CDP-DG(i-12:0/i-17:0); Coenzyme A; Cytidine monophosphate; Cytidine triphosphate; Dihydroxyacetone phosphate; Glycerol 3-phosphate; Hydrogen Ion; Isododecanoyl-CoA; Isoheptadecanoyl-CoA; LysoPA(i-12:0/0:0); NAD; NADH; PA(i-12:0/i-17:0); PG(16:0/16:0); PGP(i-12:0/i-17:0); Phosphate; Pyrophosphate; Water

## References
PMID 16678169, PMID 21173190, PMID 22409430, PMID 16460752, PMID 24549054, PMID 7772607, PMID 14702039, PMID 17974005